Cardiolipin Biosynthesis CL(i-12:0/i-14:0/15:0/20:0) (SMP0389844)

Organism: Homo sapiens
Category: Metabolite Pathway / Metabolic

Summary
Cardiolipin (CL) is an important component of the inner mitochondrial membrane where it constitutes about 20% of the total lipid composition. It is essential for the optimal function of numerous enzymes that are involved in mitochondrial energy metabolism (Wikipedia). Cardiolipin biosynthesis occurs mainly in the mitochondria, but there also exists an alternative synthesis route for CDP-diacylglycerol that takes place in the endoplasmic reticulum. This second route may supplement this pathway. All membrane-localized enzymes are coloured dark green in the image. First, dihydroxyacetone phosphate (or glycerone phosphate) from glycolysis is used by the cytosolic enzyme glycerol-3-phosphate dehydrogenase [NAD(+)] to synthesize sn-glycerol 3-phosphate. Second, the mitochondrial outer membrane enzyme glycerol-3-phosphate acyltransferase esterifies an acyl-group to the sn-1 position of sn-glycerol 3-phosphate to form 1-acyl-sn-glycerol 3-phosphate (lysophosphatidic acid or LPA). Third, the enzyme 1-acyl-sn-glycerol-3-phosphate acyltransferase converts LPA into phosphatidic acid (PA or 1,2-diacyl-sn-glycerol 3-phosphate) by esterifying an acyl-group to the sn-2 position of the glycerol backbone. PA is then transferred to the inner mitochondrial membrane to continue cardiolipin synthesis. Fourth, magnesium-dependent phosphatidate cytidylyltransferase catalyzes the conversion of PA into CDP-diacylglycerol. Fifth, CDP-diacylglycerol--glycerol-3-phosphate 3-phosphatidyltransferase synthesizes phosphatidylglycerophosphate (PGP). Sixth, phosphatidylglycerophosphatase and protein-tyrosine phosphatase dephosphorylates PGP to form phosphatidylglycerol (PG). Last, cardiolipin synthase catalyzes the synthesis of cardiolipin by transferring a phosphatidyl group from a second CDP-diacylglycerol to PG. It requires a divalent metal cation cofactor.

Proteins
Glycerol-3-phosphate dehydrogenase [NAD(+)], cytoplasmic (GPD1, P21695); 1-Acyl-sn-glycerol-3-phosphate acyltransferase epsilon (AGPAT5, Q9NUQ2); Phosphatidate cytidylyltransferase 2 (CDS2, O95674); CDP-diacylglycerol--glycerol-3-phosphate 3-phosphatidyltransferase, mitochondrial (PGS1, Q32NB8); Phosphatidylglycerophosphatase and protein-tyrosine phosphatase 1 (PTPMT1, Q8WUK0); Cardiolipin synthase (CRLS1, Q9UJA2)

Metabolites
CDP-DG(15:0/20:0); CDP-DG(i-12:0/i-14:0); Cytidine monophosphate; Cytidine triphosphate; Dihydroxyacetone phosphate; Glycerol 3-phosphate; Isododecanoyl-CoA; Isotetradecanoyl-CoA; LysoPA(i-12:0/0:0); NAD; NADH; PA(i-12:0/i-14:0); PG(16:0/16:0); PGP(i-12:0/i-14:0)

Reactions among these elements
1. Dihydroxyacetone phosphate + NADH => Glycerol 3-phosphate + NAD; catalysed by Glycerol-3-phosphate dehydrogenase [NAD(+)], cytoplasmic (GPD1)
2. Isododecanoyl-CoA + Glycerol 3-phosphate => Coenzyme A + LysoPA(i-12:0/0:0); catalysed by Glycerol-3-phosphate acyltransferase (GPAM)
3. LysoPA(i-12:0/0:0) + Isotetradecanoyl-CoA => PA(i-12:0/i-14:0) + Coenzyme A; catalysed by 1-Acyl-sn-glycerol-3-phosphate acyltransferase epsilon (AGPAT5)
4. Cytidine triphosphate + PA(i-12:0/i-14:0) => Pyrophosphate + CDP-DG(i-12:0/i-14:0); catalysed by Phosphatidate cytidylyltransferase 2 (CDS2)
5. CDP-DG(i-12:0/i-14:0) + Glycerol 3-phosphate => PGP(i-12:0/i-14:0) + Cytidine monophosphate; catalysed by CDP-diacylglycerol--glycerol-3-phosphate 3-phosphatidyltransferase, mitochondrial (PGS1)

References
PMID 16678169, PMID 21173190, PMID 22409430, PMID 18238778, PMID 16460752, PMID 24549054, PMID 7772607, PMID 14702039, PMID 17974005